AGORA2 Kocuria rhizophila DC2201: Butanoate metabolism
Organism: Kocuria rhizophila DC2201
11 reactions and 17 genes.
Reactions are grouped by the subsystem they have in other AGORA2 strains.

1. (R)-3-Hydroxybutanoate:NAD+ oxidoreductase, EC 1.1.1.30
   (R)-3-hydroxybutyrate + NAD+ <-> Acetoacetate + H+ + NADH  (cytoplasm)
   Genes: g.1142.peg.1402

2. R R butanediol dehydrogenase, EC 1.1.1.4
   R R 2 3 Butanediol + NAD+ <-> (R)-Acetoin + H+ + NADH  (cytoplasm)
   Genes: g.1142.peg.1316

3. glutaryl-CoA dehydrogenase, EC 1.3.8.6
   FAD + glutaryl-CoA(5-) + H+ -> crotonoyl-CoA(4-) + CO2 + FADH2  (cytoplasm)
   Genes: g.1142.peg.1310 or g.1142.peg.689 or g.1142.peg.1335 or g.1142.peg.2365

4. acyl-CoA dehydrogenase (butanoyl-CoA), EC 1.3.8.1
   crotonoyl-CoA(4-) + H+ + NADH <-> Butanoyl-CoA + NAD+  (cytoplasm)
   Genes: g.1142.peg.885 or g.1142.peg.438 or g.1142.peg.1192

5. acyl-CoA dehydrogenase (butanoyl-CoA)
   Butanoyl-CoA + FAD -> crotonoyl-CoA(4-) + FADH2  (cytoplasm)
   Genes: g.1142.peg.1390

6. Hydroxymethylglutaryl-CoA lyase, EC 4.1.3.4
   Hydroxymethylglutaryl-CoA -> Acetoacetate + Acetyl-CoA  (cytoplasm)
   Genes: g.1142.peg.1671

7. acetoacetyl-CoA reductase reversible
   Acetoacetyl-CoA + H+ + NADPH -> (S)-3-hydroxybutanoyl-CoA(4-) + NADP+  (cytoplasm)
   Genes: g.1142.peg.1663 or g.1142.peg.1544 or g.1142.peg.1824 or g.1142.peg.1663 or g.1142.peg.1544 or g.1142.peg.1824

8. (S)-3-Hydroxybutanoyl-coa[c] 3-epimerase, EC 5.1.2.3
   (S)-3-hydroxybutanoyl-CoA(4-) <-> (R)-3-hydroxybutanoyl-CoA(4-)  (cytoplasm)
   Genes: g.1142.peg.1608 or g.1142.peg.1608

9. (S,S)-Butane-2,3-diol:NAD+ oxidoreductase, EC 1.1.1.76
   (S,S)-2,3-Butanediol + NAD+ <-> (S)-Acetoin + H+ + NADH  (cytoplasm)
   Genes: g.1142.peg.1316

10. succinate-semialdehyde dehydrogenase (NAD), reversible, EC 1.2.1.16, 1.2.1.24
   H2O + NAD+ + Succinic semialdehyde <-> 2 H+ + NADH + Succinate  (cytoplasm)
   Genes: g.1142.peg.1719 or g.1142.peg.1980

11. succinate-semialdehyde dehydrogenase (NADP), reversible, EC 1.2.1.16
   H2O + NADP+ + Succinic semialdehyde <-> 2 H+ + NADPH + Succinate  (cytoplasm)
   Genes: g.1142.peg.1719 or g.1142.peg.1980

Genes: g.1142.peg.1608, g.1142.peg.885, g.1142.peg.438, g.1142.peg.1192, g.1142.peg.1390, g.1142.peg.1402, g.1142.peg.1316, g.1142.peg.1310, g.1142.peg.689, g.1142.peg.1335, g.1142.peg.2365, g.1142.peg.1671, g.1142.peg.1663, g.1142.peg.1544, g.1142.peg.1824, g.1142.peg.1719, g.1142.peg.1980